One subsystem of KBase model GCF_001007995.1, a genome-scale metabolic model of Deinococcus soli (ex Cha et al. 2016): 4 reactions and 7 genes.
The model file names no subsystems; reactions are grouped by the subsystem or pathway that their identifiers have in BiGG, VMH, KEGG or MetaCyc, so a group may be only a fragment of its pathway.

1. 3-Hydroxypropionyl-CoA hydro-lyase, EC 4.2.1.116, 4.2.1.17
   3-Hydroxypropanoyl-CoA ⇌ H2O + Acrylyl-CoA  (cytosol)
   Genes: SY84_RS11285 and SY84_RS14820 and SY84_RS06615 and SY84_RS11860

2. L-aspartate 1-carboxy-lyase (beta-alanine-forming), EC 4.1.1.11, 4.1.1.15
   L-Aspartate + H+ → CO2 + beta-Alanine  (cytosol)
   Genes: SY84_RS03765

3. 3-aminopropanal:NAD+ oxidoreductase, EC 1.2.1.-, 1.2.1.19, 1.2.1.3
   NADH + 2 H+ + beta-Alanine ⇌ H2O + NAD + 3-Aminopropanal  (cytosol)
   Genes: SY84_RS10615

4. (R)-Pantoate:beta-alanine ligase (AMP-forming), EC 6.3.2.1
   ATP + beta-Alanine + Pantoate → PPi + AMP + 2 H+ + PAN  (cytosol)
   Genes: SY84_RS01215

Subsystem: beta-Alanine metabolism